MCF7model_modified (SysBioChalmers/EnzymeConstrained_humanModels), a genome-scale metabolic model of Homo sapiens: subsystems with one or two reactions

1. HMR_4490, EC 2.7.1.1
   ATP + mannose -> ADP + mannose-6-phosphate  (cytosol)
   Genes: HK1 or HK2
2. HMR_4706, EC 3.1.3.46, 3.1.3.11
   fructose-2,6-bisphosphate + H2O -> fructose-6-phosphate + Pi  (cytosol)
   Genes: TIGAR or DLX4 or PFKFB4 or PFKFB2 or PFKFB3
Subsystem: Fructose and Mannose metabolism

1. HMR_7580, EC 3.2.1.51
   H2O + PA6 -> 6-deoxy-L-galactose + de-Fuc form of PA6  (extracellular)
   Genes: FUCA2 or FUCA1
Subsystem: N-glycan metabolism

1. HMR_5288, EC 4.2.1.134
   175 ATP + glycogenin + 175 H2O -> 175 ADP + 22 alanine + 12 arginine + 12 asparagine + 26 aspartate + 6 cysteine + 15 glutamate + 14 glutamine + 18 glycine + 9 histidine + 12 isoleucine + 39 leucine + 18 lysine + 8 methionine + 20 phenylalanine + 175 Pi + 15 proline + 31 serine + 25 threonine + 7 tryptophan + 13 tyrosine + 28 valine  (cytosol)
   Genes: HACD1 or HACD2
Subsystem: Protein degradation

1. Stearoyl Coenzyme A 9-Desaturase, EC 1.14.19.1
   H+ + heptadecanoyl-CoA + NADPH + O2 -> (10Z)-heptadecenoyl-CoA + 2 H2O + NADP+  (cytosol)
   Genes: SCD or SCD5
2. Stearoyl Coenzyme A 9-Desaturase, EC 1.14.19.1
   H+ + heptadecanoyl-CoA + NADPH + O2 -> 9-heptadecenoyl-CoA + 2 H2O + NADP+  (cytosol)
   Genes: SCD or SCD5
Subsystem: Fatty acid desaturation (odd-chain)

1. HMR_6398, EC 2.7.7.63
   ATP + lipoic acid -> lipoyl-AMP + PPi  (cytosol)
   Genes: LIPT1
2. HMR_6399, EC 2.7.7.63
   apoA1 + lipoyl-AMP -> N6-(lipoyl)lysine + AMP  (cytosol)
   Genes: LIPT1
Subsystem: Lipoic acid metabolism

1. HMR_0801, EC 2.4.1.228
   LacCer pool + UDP-galactose -> globotriaosylceramide + UDP  (cytosol)
   Genes: A4GALT
2. Alpha-Galactosidase, EC 3.2.1.22
   globotriaosylceramide + H2O -> galactose + LacCer pool  (cytosol)
   Genes: GLA
Subsystem: Glycosphingolipid biosynthesis-globo series

1. HMR_0926, EC 2.4.1.-
   glucosylceramide pool + UDP-galactose -> LacCer pool + UDP  (cytosol)
   Genes: GLT8D1 or B4GALT7 or PIGV or PIGB or POMGNT1 or B4GALT1 or UGGT2 or GALNT7 or B4GALT2 or PIGZ or B4GALT4 or STT3A or UGGT1 or B4GALNT3 or PIGM or OGT or B4GALT5 or B4GALT3 or B3GALNT2 or POGLUT1 or STT3B or MGAT5B or B3GNT2 or POFUT3 or QTGAL or B3GNT3 or B4GALNT4 or B3GALT5 or B3GLCT or ENSG00000189366 or POFUT4 or B3GNT9
Subsystem: Glycosphingolipid metabolism

1. HMR_7373, EC 3.2.1.51
   H2O + keratan sulfate I -> 6-deoxy-L-galactose + keratan sulfate I, degradation product 1  (extracellular)
   Genes: FUCA2 or FUCA1
Subsystem: Keratan sulfate degradation

1. HMR_6396
   dehydroascorbic acid + H+ + NADPH -> ascorbate + NADP+  (cytosol)
   Genes: GLRX2 or GLRX
2. HMR_8619
   ascorbate + 2 H+ + 2 O2- -> dehydroascorbic acid + 2 H2O2  (cytosol)
Subsystem: Ascorbate and aldarate metabolism

1. HMR_4537, EC 1.14.16.4
   O2 + tetrahydrobiopterin + tryptophan -> 4alpha-hydroxytetrahydrobiopterin + 5-hydroxy-L-tryptophan  (cytosol)
   Genes: TPH1 or TPH2
2. HMR_4548, EC 1.14.14.1
   6-hydroxymelatonin + H+ <-> hydroxide + melatonin  (cytosol)
   Genes: CYP1B1 or CYP1A1
Subsystem: Serotonin and melatonin biosynthesis

1. HMR_9569, EC 3.1.3.1, 3.1.3.2, 3.1.3.41
   4-nitrophenyl-phosphate + H2O -> Pi + PNP  (extracellular)
   Genes: ALDH3B1 or ACP3 or ACP2 or ACP1 or PXYLP1 or ACP6
Subsystem: Metabolism of xenobiotics by cytochrome P450

1. HMR_1917
   cholesterol [cytosol] <-> cholesterol [lysosome]
   Genes: HDLBP or NPC1
Subsystem: Transport, lysosomal

1. HMR 3597
   cholesterol-ester pool [lysosome] -> cholesterol-ester pool [endoplasmic reticulum]
Subsystem: Transport, lysosome to ER

1. HMR 3056
   10 CoA + 10 H2O + 10 NAD+ + 10 O2 + tricosanoyl-CoA -> 10 acetyl-CoA + 10 H+ + 10 H2O2 + 10 NADH + propanoyl-CoA  (peroxisome)
Subsystem: Beta oxidation of odd-chain fatty acids (peroxisomal)